AGORA2 Lactobacillus salivarius CECT 5713: Lysine metabolism
Organism: Lactobacillus salivarius CECT 5713
10 reactions and 12 genes.
Reactions are grouped by the subsystem they have in other AGORA2 strains.

1. Lysine biosynthesis AAA pathway 2/AcetylCoA to Lysine
   N2-Acetyl-L-aminoadipyl-delta-phosphate + Nicotinamide adenine dinucleotide phosphate - reduced => N2-Acetyl-L-aminoadipate semialdehyde + Nicotinamide adenine dinucleotide phosphate + hydrogenphosphate  (cytoplasm)
   Genes: HN6_RS01690 or asd [WP_003699652.1]

2. Acetyl-L,L-diaminopimelate aminotransferase, EC 2.6.1.-
   2-Oxoglutarate + N6-Acetyl-LL-2,6-diaminoheptanedioate <=> N Acetyl L 2 amino 6 oxopimelate + L-glutamate  (cytoplasm)
   Genes: HN6_RS01665 or HN6_RS04515

3. N2-(D-1-carboxylethyl)-L-lysine:NADP+ oxidoreductase (L-lysine-forming)
   Water + Lysopine + Nicotinamide adenine dinucleotide phosphate <=> proton + L-lysine + Nicotinamide adenine dinucleotide phosphate - reduced + Pyruvate  (cytoplasm)
   Genes: HN6_RS06685 or WP_003706498.1

4. lysine decarboxylase, EC 4.1.1.18
   proton + L-lysine => 1,5-Diaminopentane + Carbon dioxide  (cytoplasm)
   Genes: WP_003701504.1

5. dihydrodipicolinate synthase, EC 4.3.3.7
   L-Aspartate 4-semialdehyde + Pyruvate => 2,3-Dihydrodipicolinate + 2 Water + proton  (cytoplasm)

6. dihydrodipicolinate reductase (NADPH), EC 1.3.1.26
   2,3-Dihydrodipicolinate + proton + Nicotinamide adenine dinucleotide phosphate - reduced => Nicotinamide adenine dinucleotide phosphate + 2,3,4,5-Tetrahydrodipicolinate  (cytoplasm)

7. N-acetyl-L,L-diaminopimelate deacetylase irreversible
   Water + N6-Acetyl-LL-2,6-diaminoheptanedioate => LL-2,6-Diaminoheptanedioate + Acetate  (cytoplasm)
   Genes: HN6_RS02660

8. diaminopimelate epimerase, EC 5.1.1.7
   LL-2,6-Diaminoheptanedioate <=> meso-2,6-Diaminoheptanedioate  (cytoplasm)
   Genes: dapF [WP_003706268.1] or HN6_RS04630

9. diaminopimelate decarboxylase, EC 4.1.1.20
   meso-2,6-Diaminoheptanedioate + proton => Carbon dioxide + L-lysine  (cytoplasm)
   Genes: HN6_RS05370 or WP_014568478.1

10. L-2-Amino-6-oxopimelate conversion to 2,3,4,5-Tetrahydrodipicolinate (spontaneous)
   L-2-Amino-6-oxopimelate => Water + proton + 2,3,4,5-Tetrahydrodipicolinate  (cytoplasm)